Organism: Mus musculus
Category: Metabolite Pathway / Metabolic
Propagated by homology from PW026594

Summary
A triglyceride (TG, triacylglycerol, TAG, or triacylglyceride) is an ester derived from glycerol and three fatty acids. Triglycerides are the main constituents of body fat in humans and other animals, as well as vegetable fat. They are also present in the blood to enable the bidirectional transference of adipose fat and blood glucose from the liver, and are a major component of human skin oils. (Wikipedia) De novo biosynthesis of triglycerides is also known as the phosphatidic acid pathway, and it is mainly associated with the liver and adipose tissue. All membrane-localized enzymes are coloured dark green in the image. First, dihydroxyacetone phosphate (or glycerone phosphate) from glycolysis is used by the cytosolic enzyme glycerol-3-phosphate dehydrogenase [NAD(+)] to synthesize sn-glycerol 3-phosphate. Second, the mitochondrial outer membrane enzyme glycerol-3-phosphate acyltransferase esterifies an acyl-group to the sn-1 position of sn-glycerol 3-phosphate to form 1-acyl-sn-glycerol 3-phosphate (lysophosphatidic acid or LPA). The next three steps are localized to the endoplasmic reticulum membrane. The enzyme 1-acyl-sn-glycerol-3-phosphate acyltransferase converts LPA into phosphatidic acid (1,2-diacyl-sn-glycerol 3-phosphate) by esterifying an acyl-group to the sn-2 position of the glycerol backbone. Next, magnesium-dependent phosphatidate phosphatase catalyzes the conversion of phosphatidic acid into diacylglycerol. Last, the enzyme diacylglycerol O-acyltransferase synthesizes triacylglycerol from diacylglycerol and a fatty acyl-CoA.

Reactions among these elements
1. Dihydroxyacetone phosphate + NADH => Glycerol 3-phosphate + NAD; catalyst: Glycerol-3-phosphate dehydrogenase [NAD(+)], cytoplasmic (Gpd1)
2. α-Linolenoyl-CoA + Glycerol 3-phosphate => Coenzyme A + LysoPA(18:3(9Z,12Z,15Z)/0:0); catalyst: Glycerol-3-phosphate acyltransferase (Gpam)
3. LysoPA(18:3(9Z,12Z,15Z)/0:0) + Docosadienoyl-CoA => Coenzyme A + PA(18:3(9Z,12Z,15Z)/22:2(13Z,16Z)); catalyst: 1-Acyl-sn-glycerol-3-phosphate acyltransferase (Agpat2)
4. PA(18:3(9Z,12Z,15Z)/22:2(13Z,16Z)) + Water => DG(18:3(9Z,12Z,15Z)/22:2(13Z,16Z)/0:0) + Phosphate; catalyst: Phosphatidate phosphatase (Lpin1)
5. DG(18:3(9Z,12Z,15Z)/22:2(13Z,16Z)/0:0) + Eicosapentaenoyl-CoA => TG(18:3(9Z,12Z,15Z)/22:2(13Z,16Z)/20:5(5Z,8Z,11Z,14Z,17Z)) + Coenzyme A; catalyst: Diacylglycerol O-acyltransferase

Proteins
Glycerol-3-phosphate dehydrogenase [NAD(+)], cytoplasmic (Gpd1, P13707); Glycerol-3-phosphate dehydrogenase [NAD(+)], cytoplasmic (Gpd1, Q5DTS5); Glycerol-3-phosphate acyltransferase; 1-acyl-sn-glycerol-3-phosphate acyltransferase

Genes in the diagram
Gpam, Agpat1, Lpin1, Dgat1

Metabolites
Coenzyme A; DG(18:3(9Z,12Z,15Z)/22:2(13Z,16Z)/0:0); Dihydroxyacetone phosphate; Docosadienoyl-CoA; Eicosapentaenoyl-CoA; Glycerol 3-phosphate; Hydrogen Ion; LysoPA(18:3(9Z,12Z,15Z)/0:0); NAD; NADH; PA(18:3(9Z,12Z,15Z)/22:2(13Z,16Z)); Phosphate; TG(18:3(9Z,12Z,15Z)/22:2(13Z,16Z)/20:5(5Z,8Z,11Z,14Z,17Z)); Water; α-Linolenoyl-CoA

References
PMID 3027100, PMID 3755721, PMID 3015943, PMID 1721057, PMID 16682971, PMID 16141072, PMID 9299423, PMID 14656967, PMID 15367102, PMID 11792863, PMID 11138012, PMID 9789033

Pathway: De Novo Triacylglycerol Biosynthesis TG(18:3(9Z,12Z,15Z)/22:2(13Z,16Z)/20:5(5Z,8Z,11Z,14Z,17Z)) (SMP0138755, PW140423)